The Consensus Genome-Scale Metabolic Model of Yeast (hongzhonglu/digital_cell_course), a genome-scale metabolic model of Saccharomyces cerevisiae S288C: subsystems with one or two reactions

Biotin metabolism
1. 8-amino-7-oxononanoate synthase
   H+ + L-alanine + pimeloyl-CoA => 8-amino-7-oxononanoate + CO2 + CoA  (cytoplasm)
   Evidence: PMID 16269718
   Note: model.S(601,77) curated (PR #222)

Butanoate metabolism
1. acetaldehyde condensation, EC 4.1.1.-, 4.1.1.1, 4.1.1.43, 4.1.1.74
   2 acetaldehyde => (R)-acetoin  (cytoplasm)
   Genes: PDC6 [YGR087C] or PDC1 [YLR044C] or PDC5 [YLR134W]
   Evidence: PMID 12902239
2. Acetoacetate:CoA ligase (AMP-forming), EC 6.2.1.16
   ATP + CoA + acetoacetate => acetoacetyl-CoA + AMP + diphosphate  (cytoplasm)
   Note: added after the Biolog update (PR #149); rhea:16117;acetoacetate_C Source

Fatty acid degradation
1. acetyl-CoA C-acetyltransferase, EC 2.3.1.9
   2 acetyl-CoA <=> acetoacetyl-CoA + CoA  (cytoplasm)
   Genes: ERG10 [YPL028W]
2. acetyl-CoA C-acetyltransferase, EC 2.3.1.9
   2 acetyl-CoA <=> acetoacetyl-CoA + CoA  (mitochondrion)
   Genes: ERG10 [YPL028W]

Propanoate metabolism
1. aconitase, EC 4.2.1.79
   2-methylcitrate <=> (2S,3R)-3-hydroxybutane-1,2,3-tricarboxylic acid  (mitochondrion)
   Genes: PDH1 [YPR002W]
   Evidence: PMID 16332871
2. methylglyoxal synthase
   dihydroxyacetone phosphate => methylglyoxal + phosphate  (cytoplasm)

Carnitine metabolism
1. carnitine O-acetyltransferase, EC 2.3.1.7
   (R)-carnitine + acetyl-CoA => CoA + O-acetylcarnitine  (cytoplasm)
   Genes: YAT1 [YAR035W] or YAT2 [YER024W]
   Evidence: PMID 11329169

Superoxide metabolism
1. superoxide:superoxide oxidoreductase, EC 1.15.1.1
   2 H+ + 2 superoxide => hydrogen peroxide + oxygen  (mitochondrion)
   Genes: SOD2 [YHR008C]
   Note: added after new annotation (PR #142) | rxnDirection curated (PR #227)
2. superoxide:superoxide oxidoreductase, EC 1.15.1.1
   2 H+ + 2 superoxide => hydrogen peroxide + oxygen  (cytoplasm)
   Genes: SOD1 [YJR104C]
   Note: added after new annotation (PR #142) | rxnDirection curated (PR #227)

Transport [m, v]
1. Zinc transporter YKE4
   Zn(2+) [mitochondrion] <=> Zn(2+) [vacuole]
   Genes: ZRC1 [YMR243C] or COT1 [YOR316C]
   Note: added after new annotation (PR #142)

Cellular response to anaerobic conditions
1. succinate:NAD+ oxidoreductase, EC 1.3.1.6
   fumarate + H+ + NADH => NAD + succinate  (mitochondrion)
   Genes: OSM1 [YJR051W]
   Note: added after new annotation (PR #142) | rxnDirection curated (PR #227)

Taurine and hypotaurine metabolism
1. alkaline phosphatase, EC 3.1.3.-
   H2O + cysteamine S-phosphate => phosphate + cysteamine  (cytoplasm)
   Note: added after the Biolog update (PR #149); rhea:37251;cysteamine S-phosphate_P Source
2. Cysteamine:oxygen oxidoreductase, EC 1.13.11.19
   oxygen + cysteamine => H+ + hypotaurine  (cytoplasm)
   Note: added after the Biolog update (PR #149); rhea:14409;cysteamine S-phosphate_P Source